# Cardiolipin Biosynthesis CL(18:1(9Z)/16:0/22:6(4Z,7Z,10Z,13Z,16Z,19Z)/22:5(4Z,7Z,10Z,13Z,16Z)) (SMP0214217)

Organism: Homo sapiens
Category: Metabolite Pathway / Metabolic

## Description
Cardiolipin (CL) is an important component of the inner mitochondrial membrane where it constitutes about 20% of the total lipid composition. It is essential for the optimal function of numerous enzymes that are involved in mitochondrial energy metabolism (Wikipedia). Cardiolipin biosynthesis occurs mainly in the mitochondria, but there also exists an alternative synthesis route for CDP-diacylglycerol that takes place in the endoplasmic reticulum. This second route may supplement this pathway. All membrane-localized enzymes are coloured dark green in the image. First, dihydroxyacetone phosphate (or glycerone phosphate) from glycolysis is used by the cytosolic enzyme glycerol-3-phosphate dehydrogenase [NAD(+)] to synthesize sn-glycerol 3-phosphate. Second, the mitochondrial outer membrane enzyme glycerol-3-phosphate acyltransferase esterifies an acyl-group to the sn-1 position of sn-glycerol 3-phosphate to form 1-acyl-sn-glycerol 3-phosphate (lysophosphatidic acid or LPA). Third, the enzyme 1-acyl-sn-glycerol-3-phosphate acyltransferase converts LPA into phosphatidic acid (PA or 1,2-diacyl-sn-glycerol 3-phosphate) by esterifying an acyl-group to the sn-2 position of the glycerol backbone. PA is then transferred to the inner mitochondrial membrane to continue cardiolipin synthesis. Fourth, magnesium-dependent phosphatidate cytidylyltransferase catalyzes the conversion of PA into CDP-diacylglycerol. Fifth, CDP-diacylglycerol--glycerol-3-phosphate 3-phosphatidyltransferase synthesizes phosphatidylglycerophosphate (PGP). Sixth, phosphatidylglycerophosphatase and protein-tyrosine phosphatase dephosphorylates PGP to form phosphatidylglycerol (PG). Last, cardiolipin synthase catalyzes the synthesis of cardiolipin by transferring a phosphatidyl group from a second CDP-diacylglycerol to PG. It requires a divalent metal cation cofactor.

## Reactions among these elements
1. Cytidine triphosphate + PA(18:1(9Z)/16:0) => Pyrophosphate + CDP-DG(18:1(9Z)/16:0); enzyme: Phosphatidate cytidylyltransferase 2 (CDS2)
2. Dihydroxyacetone phosphate + NADH => Glycerol 3-phosphate + NAD; enzyme: Glycerol-3-phosphate dehydrogenase [NAD(+)], cytoplasmic (GPD1)
3. CDP-DG(18:1(9Z)/16:0) + Glycerol 3-phosphate => PGP(18:1(9Z)/16:0) + Cytidine monophosphate; enzyme: CDP-diacylglycerol--glycerol-3-phosphate 3-phosphatidyltransferase, mitochondrial (PGS1)
4. Oleoyl-CoA + Glycerol 3-phosphate => Coenzyme A + LysoPA(18:1(9Z)/0:0); enzyme: Glycerol-3-phosphate acyltransferase (GPAM), glycerol-3-phosphate acyltransferase

## Proteins
Glycerol-3-phosphate dehydrogenase [NAD(+)], cytoplasmic (GPD1, P21695); 1-Acyl-sn-glycerol-3-phosphate acyltransferase epsilon (AGPAT5, Q9NUQ2); Phosphatidate cytidylyltransferase 2 (CDS2, O95674); CDP-diacylglycerol--glycerol-3-phosphate 3-phosphatidyltransferase, mitochondrial (PGS1, Q32NB8); Phosphatidylglycerophosphatase and protein-tyrosine phosphatase 1 (PTPMT1, Q8WUK0); Cardiolipin synthase (CRLS1, Q9UJA2); Glycerol-3-phosphate acyltransferase

## Genes in the diagram
GPAM

## Metabolites
CDP-DG(18:1(9Z)/16:0); CDP-DG(22:6(4Z,7Z,10Z,13Z,16Z,19Z)/22:5(4Z,7Z,10Z,13Z,16Z)); Coenzyme A; Cytidine monophosphate; Cytidine triphosphate; Dihydroxyacetone phosphate; Glycerol 3-phosphate; Hydrogen Ion; LysoPA(18:1(9Z)/0:0); NAD; NADH; Oleoyl-CoA; PA(18:1(9Z)/16:0); PG(16:0/16:0); PGP(18:1(9Z)/16:0); Phosphate; Pyrophosphate; Water

## References
PMID 16678169, PMID 21173190, PMID 22409430, PMID 16460752, PMID 24549054, PMID 7772607, PMID 14702039, PMID 17974005